Gut microbiome atlas model msp_1528: Folate biosynthesis
Organism: Olsenella sp. An188 (metagenomic species pangenome msp_1528)
5 reactions.
The model file names no subsystems; reactions are grouped by the subsystem or pathway that their identifiers have in BiGG, VMH, KEGG or MetaCyc, so a group may be only a fragment of its pathway.

reaction | equation | compartment | EC | gene rule | PMID
rxn01257: chorismate:L-glutamine aminotransferase | L-Glutamine + Chorismate → L-Glutamate + ADC | cytosol | 2.6.1.85 | - | -
rxn02200: 2-Amino-4-hydroxy-6-hydroxymethyl-7,8-dihydropteridine:4- | ABEE + 6-hydroxymethyl dihydropterin → H2O + Dihydropteroate | cytosol | 2.5.1.15 | - | -
rxn02503: ATP:2-amino-4-hydroxy-6-hydroxymethyl-7,8-dihydropteridine | ATP + 6-hydroxymethyl dihydropterin → AMP + 2-Amino-4-hydroxy-6-hydroxymethyl-7-8-dihydropteridinediphosphate | cytosol | 2.7.6.3 | - | -
rxn02201: 2-Amino-4-hydroxy-6-hydroxymethyl-7,8-dihydropteridine- | ABEE + 2-Amino-4-hydroxy-6-hydroxymethyl-7-8-dihydropteridinediphosphate → PPi + Dihydropteroate | cytosol | 2.5.1.15 | - | -
rxn03167: 2-Amino-4-hydroxy-6-(erythro-1,2,3-trihydroxypropyl) | 3 H2O + 7,8-Dihydroneopterin 3'-triphosphate → 3 Phosphate + 3 H+ + Dihydroneopterin | cytosol | 3.1.3.1 | - | -